beta-Alanine metabolism in Staphylothermus hellenicus (strain DSM 12710 / JCM 10830 / BK20S6-10-b1 / P8)
Subsystem of Path2Models BMID000000140958, a genome-scale metabolic model of Staphylothermus hellenicus (strain DSM 12710 / JCM 10830 / BK20S6-10-b1 / P8). It holds 4 reactions and 4 genes.
The model assigns no subsystems; reactions are grouped by the KEGG pathway of their KEGG reaction, so a group may be only a fragment of its pathway. Arrows are two-way because the pipeline did not curate directions.

1. 5,6-Dihydrouracil amidohydrolase, EC 3.5.2.2
   H2O + 5,6-dihydrouracil <-> H(+) + N-carbamoyl-beta-alaninate  (intracellular)
   Genes: SHELL_RS03415

2. S-adenosylmethioninamine:spermidine 3-aminopropyltransferase, EC 2.5.1.16, 2.5.1.22
   H(+) + 5'-S-methyl-5'-thioadenosine + spermine(4+) <-> spermidine(3+) + S-adenosylmethioninaminium  (intracellular)
   Genes: speE or MetaCyc_GC4A_1031_MONOMER

3. beta-alanine:2-oxoglutarate aminotransferase, EC 2.6.1.19, 2.6.1.55
   3-oxopropanoate + L-glutamate <-> beta-alanine zwitterion + 2-oxoglutarate  (intracellular)
   Genes: SHELL_RS03995

4. L-Alanine:3-oxopropanoate aminotransferase, EC 2.6.1.18
   3-oxopropanoate + L-alanine zwitterion <-> beta-alanine zwitterion + pyruvate  (intracellular)
   Genes: SHELL_RS03995

Genes: SHELL_RS03415, speE, MetaCyc_GC4A_1031_MONOMER, SHELL_RS03995